AGORA2 Mycobacterium abscessus 5S 0304: Lysine metabolism
Organism: Mycobacterium abscessus 5S 0304
9 reactions and 10 genes.
Reactions are grouped by the subsystem they have in other AGORA2 strains.

reaction | equation | compartment | EC | gene rule | PMID
4-hydroxy-tetrahydrodipicolinate synthase | L-Aspartate 4-semialdehyde + Pyruvate <-> 4-hydroxy-tetrahydrodipicolinate + H2O + H+ | cytoplasm | - | 1001728.3.21.peg or 1001728.3.2253.peg | -
4-hydroxy-tetrahydrodipicolinate reductase | 4-hydroxy-tetrahydrodipicolinate + H+ + NADH <-> H2O + NAD+ + 2,3,4,5-Tetrahydrodipicolinate | cytoplasm | - | 1001728.3.2264.peg | -
tetrahydrodipicolinate succinylase | H2O + Succinyl-CoA + 2,3,4,5-Tetrahydrodipicolinate -> CoA + N-Succinyl-2-L-amino-6-oxoheptanedioate | cytoplasm | 2.3.1.117 | 1001728.3.304.peg | -
succinyldiaminopimelate transaminase | 2-Oxoglutarate + N-Succinyl-LL-2,6-diaminoheptanedioate <-> L-glutamate + N-Succinyl-2-L-amino-6-oxoheptanedioate | cytoplasm | 2.6.1.17 | 1001728.3.297_9.peg | -
Acetyl-L,L-diaminopimelate aminotransferase | 2-Oxoglutarate + N6-Acetyl-LL-2,6-diaminoheptanedioate <-> N Acetyl L 2 amino 6 oxopimelate + L-glutamate | cytoplasm | 2.6.1.- | 1001728.3.4045.peg | -
N-acetyl-L,L-diaminopimelate deacetylase | H2O + N6-Acetyl-LL-2,6-diaminoheptanedioate <-> LL-2,6-Diaminoheptanedioate + Acetate | cytoplasm | 3.5.1.47 | 1001728.3.2212_17.peg | -
diaminopimelate epimerase | LL-2,6-Diaminoheptanedioate <-> meso-2,6-Diaminoheptanedioate | cytoplasm | 5.1.1.7 | HJ82_RS14585 | -
lysine decarboxylase | H+ + L-lysine -> 1,5-Diaminopentane + CO2 | cytoplasm | 4.1.1.18 | HJ82_RS18770 | -
succinyl-diaminopimelate desuccinylase | H2O + N-Succinyl-LL-2,6-diaminoheptanedioate -> LL-2,6-Diaminoheptanedioate + Succinate | cytoplasm | 3.5.1.18 | 1001728.3.305.peg | -